Porphyrin and chlorophyll metabolism in Saccharomyces cerevisiae S288C
Subsystem of The Consensus Genome-Scale Metabolic Model of Yeast (hongzhonglu/digital_cell_course), a genome-scale metabolic model of Saccharomyces cerevisiae S288C. It holds 15 reactions and 24 genes.

1. 5-aminolevulinate synthase, EC 2.3.1.37
   H+ + L-glycine + succinyl-CoA => 5-aminolevulinate + carbon dioxide + coenzyme A  (mitochondrion)
   Genes: HEM1 [YDR232W]
   KEGG R00830; MetaNetX MNXR95695

2. porphobilinogen synthase, EC 4.2.1.24
   2 5-aminolevulinate => H+ + 2 H2O + porphobilinogen  (cytoplasm)
   Genes: HEM2 [YGL040C]
   KEGG R00036; MetaNetX MNXR103095

3. hydroxymethylbilane synthase, EC 2.5.1.61
   H2O + 4 porphobilinogen => 4 ammonium + preuroporphyrinogen  (cytoplasm)
   Genes: HEM3 [YDL205C]
   KEGG R00084; MetaNetX MNXR100658

4. uroporphyrinogen-III synthase, EC 4.2.1.75
   preuroporphyrinogen => H2O + uroporphyrinogen III  (cytoplasm)
   Genes: HEM4 [YOR278W]
   KEGG R03165; MetaNetX MNXR105139

5. uroporphyrinogen decarboxylase (uroporphyrinogen III), EC 4.1.1.37
   4 H+ + uroporphyrinogen III => 4 carbon dioxide + coproporphyrinogen III  (cytoplasm)
   Genes: HEM12 [YDR047W]
   KEGG R03197; MetaNetX MNXR105140

6. coproporphyrinogen oxidase (O2 required), EC 1.3.3.3
   coproporphyrinogen III + 2 H+ + oxygen => 2 carbon dioxide + 2 H2O + protoporphyrinogen  (cytoplasm)
   Genes: HEM13 [YDR044W]
   KEGG R03220; MetaNetX MNXR96880

7. uroporphyrinogen methyltransferase, EC 2.1.1.107
   2 S-adenosyl-L-methionine + uroporphyrinogen III => H+ + precorrin-2 + 2 S-adenosyl-L-homocysteine  (cytoplasm)
   Genes: MET1 [YKR069W]
   KEGG R03194; MetaNetX MNXR105137

8. protoporphyrinogen oxidase, EC 1.3.3.4
   3 oxygen + 2 protoporphyrinogen => 6 H2O + 2 protoporphyrin  (mitochondrion)
   Genes: HEM14 [YER014W]
   KEGG R03222; MetaNetX MNXR103132

9. ferrochelatase, EC 4.99.1.1
   iron(2+) + protoporphyrin => ferroheme b + 2 H+  (mitochondrion)
   Genes: HEM15 [YOR176W]
   KEGG R00310; MetaNetX MNXR99471

10. Heme O synthase, EC 2.5.1.-
   farnesyl diphosphate + ferroheme b + H2O => diphosphate + heme o  (mitochondrion)
   Genes: COX10 [YPL172C]
   Evidence: PMID 11788607
   KEGG R07411; MetaNetX MNXR100596

11. heme O monooxygenase, EC 1.18.1.6
   heme o + NADH + oxygen => H2O + heme a + NAD  (mitochondrion)
   Genes: COX15 [YER141W] or (ARH1 [YDR376W] and YAH1 [YPL252C])
   Evidence: PMID 11788607
   MetaNetX MNXR100595

12. Cytochrome c apocytochrome-c-lyase, EC 4.4.1.17, 4.4.1.-
   Cytochrome c <=> ferroheme b + Apocytochrome c  (mitochondrion)
   Genes: CYC3 [YAL039C] or CYT2 [YKL087C]
   KEGG R02480; MetaNetX MNXR138510
   Note: added after new annotation (PR #142) | MetaNetX ID curated (PR #220)

13. Fe(II):oxygen oxidoreductase; Fe2+:oxygen oxidoreductase, EC 1.16.3.1
   4 H+ + 4 iron(2+) + oxygen <=> 2 H2O + 4 iron(3+)  (mitochondrion)
   Genes: YFH1 [YDL120W]
   KEGG R00078; MetaNetX MNXR99561
   Note: added after new annotation (PR #142)

14. Fe(II):NADP+ oxidoreductase, EC 1.16.1.7
   NADPH [cytoplasm] + 2 iron(3+) [extracellular] <=> H+ [cytoplasm] + 2 iron(2+) [cytoplasm] + NADP(+) [cytoplasm]
   Genes: FRE8 [YLR047C] or FRE2 [YKL220C] or FRE1 [YLR214W] or FRE4 [YNR060W] or FRE7 [YOL152W] or FRE3 [YOR381W] or FRE5 [YOR384W]
   KEGG R09541; MetaNetX MNXR112960
   Note: added after new annotation (PR #142)

15. Fe(II):NADP+ oxidoreductase, EC 1.16.1.7
   NADPH [cytoplasm] + 2 iron(3+) [vacuole] <=> H+ [cytoplasm] + 2 iron(2+) [cytoplasm] + NADP(+) [cytoplasm]
   Genes: FRE6 [YLL051C]
   KEGG R09541; MetaNetX MNXR112960
   Note: added after new annotation (PR #142)